Arginine and proline metabolism in an organism or community that the file does not name
Subsystem of C3M06 (sirno/niche_expansion_data), a genome-scale metabolic model of an organism or community that the file does not name. It holds 45 reactions and 39 genes.
The model file names no subsystems; reactions are grouped by the subsystem or pathway that their identifiers have in BiGG, VMH, KEGG or MetaCyc, so a group may be only a fragment of its pathway.

reaction | equation | compartment | EC | gene rule | PMID
ACODA: Acetylornithine deacetylase | N2-Acetyl-L-ornithine + H2O => Acetate + Ornithine | cytosol | 3.5.1.16 | SEED_fig_6666666_289278_peg_2450 or SEED_fig_6666666_289278_peg_3617 | -
OCBT: Ornithine carbamoyltransferase | Carbamoyl phosphate + Ornithine <=> L-Citrulline + H+ + Phosphate | cytosol | 2.1.3.3 | SEED_fig_6666666_289278_peg_789 | -
ARGSS: Argininosuccinate synthase | L-Aspartate + ATP + L-Citrulline => AMP + N(omega)-(L-Arginino)succinate + H+ + Diphosphate | cytosol | 6.3.4.5 | SEED_fig_6666666_289278_peg_531 | -
ARGSL: Argininosuccinate lyase | N(omega)-(L-Arginino)succinate <=> L-Arginine + Fumarate | cytosol | 4.3.2.1 | SEED_fig_6666666_289278_peg_4638 | -
ARGDC: Arginine decarboxylase | L-Arginine + H+ => Agmatine + CO2 | cytosol | 4.1.1.19 | SEED_fig_6666666_289278_peg_4373 | -
AGMT: Agmatinase | Agmatine + H2O => Putrescine + Urea | cytosol | 3.5.3.11 | SEED_fig_6666666_289278_peg_1679 or SEED_fig_6666666_289278_peg_3440 | -
PTRCTA: Putrescine Transaminase | 2-Oxoglutarate + Putrescine => 4-Aminobutanal + L-Glutamate | cytosol | 2.6.1.82 | - | -
ABUTD: Aminobutyraldehyde dehydrogenase | 4-Aminobutanal + H2O + NAD+ => 4-Aminobutanoate + 2 H+ + NADH | cytosol | 1.2.1.3 | SEED_fig_6666666_289278_peg_3329 or SEED_fig_6666666_289278_peg_4697 | -
ABTA: 4-aminobutyrate transaminase | 4-Aminobutanoate + 2-Oxoglutarate => L-Glutamate + Succinic semialdehyde | cytosol | 2.6.1.19 | SEED_fig_6666666_289278_peg_3325 | -
ACGS: N-acetylglutamate synthase | Acetyl-CoA + L-Glutamate => N-Acetyl-L-glutamate + CoA + H+ | cytosol | 2.3.1.1 | SEED_fig_6666666_289278_peg_1336 | -
ACGK: Acetylglutamate kinase | N-Acetyl-L-glutamate + ATP => N-Acetyl-L-glutamyl 5-phosphate + ADP | cytosol | 2.7.2.8 | SEED_fig_6666666_289278_peg_234 | -
AGPR: N-acetyl-g-glutamyl-phosphate reductase | N-Acetyl-L-glutamate 5-semialdehyde + NADP+ + Phosphate <=> N-Acetyl-L-glutamyl 5-phosphate + H+ + NADPH | cytosol | 1.2.1.38 | SEED_fig_6666666_289278_peg_95 | -
ACOTA: Acetylornithine transaminase | N2-Acetyl-L-ornithine + 2-Oxoglutarate <=> N-Acetyl-L-glutamate 5-semialdehyde + L-Glutamate | cytosol | 2.6.1.11 | SEED_fig_6666666_289278_peg_3303 or SEED_fig_6666666_289278_peg_788 | -
NACODA: N-acetylornithine deacetylase | N-Acetyl-L-glutamate 5-semialdehyde + H2O => Acetate + L-Glutamate 5-semialdehyde | cytosol | - | SEED_fig_6666666_289278_peg_2450 or SEED_fig_6666666_289278_peg_3617 | -
G5SADs: L-glutamate 5-semialdehyde dehydratase (spontaneous) | L-Glutamate 5-semialdehyde => 1-Pyrroline-5-carboxylate + H+ + H2O | cytosol | - | none (spontaneous) | -
P5CD: 1-pyrroline-5-carboxylate dehydrogenase | 1-Pyrroline-5-carboxylate + 2 H2O + NAD+ => L-Glutamate + H+ + NADH | cytosol | 1.5.1.12 | SEED_fig_6666666_289278_peg_2020 | -
GLU5K: Glutamate 5-kinase | ATP + L-Glutamate => ADP + L-Glutamate 5-phosphate | cytosol | 2.7.2.11 | SEED_fig_6666666_289278_peg_4140 | -
G5SD: Glutamate-5-semialdehyde dehydrogenase | L-Glutamate 5-phosphate + H+ + NADPH => L-Glutamate 5-semialdehyde + NADP+ + Phosphate | cytosol | 1.2.1.41 | SEED_fig_6666666_289278_peg_4139 | -
UNK3: 2-keto-4-methylthiobutyrate transamination | L-Glutamate + 2-keto-4-methylthiobutyrate => 2-Oxoglutarate + L-Methionine | cytosol | 2.6.1.5, 2.6.1.57 | SEED_fig_6666666_289278_peg_1346 | -
ORNTA: Ornithine transaminase | 2-Oxoglutarate + Ornithine => L-Glutamate + L-Glutamate 5-semialdehyde | cytosol | 2.6.1.13 | SEED_fig_6666666_289278_peg_788 | -
SOTA: Succinylornithine transaminase | 2-Oxoglutarate + N2-Succinyl-L-ornithine => L-Glutamate + N2-Succinyl-L-glutamate 5-semialdehyde | cytosol | 2.6.1.81 | SEED_fig_6666666_289278_peg_788 | -
SGSAD: Succinylglutamic semialdehyde dehydrogenase | H2O + NAD+ + N2-Succinyl-L-glutamate 5-semialdehyde => 2 H+ + NADH + N2-Succinyl-L-glutamate | cytosol | 1.2.1.71 | SEED_fig_6666666_289278_peg_3881 | -
SGDS: Succinylglutamate desuccinylase | H2O + N2-Succinyl-L-glutamate => L-Glutamate + Succinate | cytosol | 3.5.1.96 | - | -
P5CR: Pyrroline-5-carboxylate reductase | 1-Pyrroline-5-carboxylate + 2 H+ + NADPH => NADP+ + L-Proline | cytosol | 1.5.1.2 | SEED_fig_6666666_289278_peg_2498 | -
PROD2: Proline dehydrogenase | FAD + L-Proline => 1-Pyrroline-5-carboxylate + FADH2 + H+ | cytosol | 1.5.99.8 | SEED_fig_6666666_289278_peg_2020 | -
GHBDHx: Gamma-hydroxybutyrate dehydrogenase (NADH) | H+ + NADH + Succinic semialdehyde <=> Gamma-hydroxybutyrate + NAD+ | cytosol | 1.1.1.61 | SEED_fig_6666666_289278_peg_111 | -
SSALx: Succinate-semialdehyde dehydrogenase (NAD) | H2O + NAD+ + Succinic semialdehyde => 2 H+ + NADH + Succinate | cytosol | 1.2.1.24 | SEED_fig_6666666_289278_peg_1279 or SEED_fig_6666666_289278_peg_1788 | -
SSALy: Succinate-semialdehyde dehydrogenase (NADP) | H2O + NADP+ + Succinic semialdehyde => 2 H+ + NADPH + Succinate | cytosol | 1.2.1.79 | SEED_fig_6666666_289278_peg_1279 or SEED_fig_6666666_289278_peg_4155 | -
SPMS: Spermidine synthase | S-Adenosylmethioninamine + Putrescine => 5-Methylthioadenosine + H+ + Spermidine | cytosol | 2.5.1.16 | - | -
MTAP: 5  methylthioadenosine phosphorylase | 5-Methylthioadenosine + Phosphate => Adenine + 5-Methylthio-5-deoxy-D-ribose 1-phosphate | cytosol | 2.4.2.28 | SEED_fig_6666666_289278_peg_413 | -
MTRI: 5-methylthioribose-1-phosphate isomerase | 5-Methylthio-5-deoxy-D-ribose 1-phosphate <=> 5-Methylthio-5-deoxy-D-ribulose 1-phosphate | cytosol | 5.3.1.23 | - | -
MDRPD: 5-Methylthio-5-deoxy-D-ribulose 1-phosphate dehydratase | 5-Methylthio-5-deoxy-D-ribulose 1-phosphate => H2O + 2,3-diketo-5-methylthio-1-phosphopentane | cytosol | 4.2.1.109 | - | -
DKMPPD3: 2,3-diketo-5-methylthio-1-phosphopentane degradation reaction | 3 H2O + 2 NAD+ + 2,3-diketo-5-methylthio-1-phosphopentane => Formate + 4 H+ + 2 NADH + Phosphate + 2-keto-4-methylthiobutyrate | cytosol | - | - | -
GSPMDS: Glutathionylspermidine synthetase | ATP + Reduced glutathione + Spermidine => ADP + Glutathionylspermidine + H+ + Phosphate | cytosol | 6.3.1.8, 6.3.1.9 | SEED_fig_6666666_289278_peg_4491 | -
GSPMDA: Glutathionylspermidine amidase | Glutathionylspermidine + H2O => Reduced glutathione + Spermidine | cytosol | 3.5.1.-, 3.5.1.78 | SEED_fig_6666666_289278_peg_4491 | -
ARUH: L Arginine pyruvate transaminase | L-Arginine + Pyruvate <=> L-Alanine + 2-Oxoarginine | cytosol | 2.6.1.84 | SEED_fig_6666666_289278_peg_3018 | -
OARGDC: Oxoarginine decarboxylase | H+ + 2-Oxoarginine => CO2 + 4-Guanidinobutanal | cytosol | 4.1.1.75 | SEED_fig_6666666_289278_peg_4460 | -
GDBTALDH: 4 Guanidinobutanoate | H2O + NAD+ + 4-Guanidinobutanal => 2 H+ + NADH + 4 Guanidinobutanoate | cytosol | 1.2.1.54 | SEED_fig_6666666_289278_peg_3326 | -
GUDBUTNAH: 4-Guanidinobutanoate amidinohydrolase | H2O + 4 Guanidinobutanoate => 4-Aminobutanoate + Urea | cytosol | 3.5.3.7 | SEED_fig_6666666_289278_peg_1265 | -
AST: Arginine succinyltransferase | L-Arginine + Succinyl-CoA => CoA + H+ + N2-Succinyl-L-arginine | cytosol | 2.3.1.109 | - | -
SADH: Succinylarginine dihydrolase | 2 H+ + 2 H2O + N2-Succinyl-L-arginine => CO2 + 2 Ammonium + N2-Succinyl-L-ornithine | cytosol | 3.5.3.23 | SEED_fig_6666666_289278_peg_788 | -
ORNCD: Ornithine cyclodeaminase | Ornithine => Ammonium + L-Proline | cytosol | 4.3.1.12 | SEED_fig_6666666_289278_peg_2637 or SEED_fig_6666666_289278_peg_3722 | -
ADMDC: Adenosylmethionine decarboxylase | S-Adenosyl-L-methionine + H+ => S-Adenosylmethioninamine + CO2 | cytosol | 4.1.1.50 | - | -
AMPTASEPG: Aminopeptidase (pro-gly) | H2O + L-Prolinylglycine => Glycine + L-Proline | cytosol | - | SEED_fig_6666666_289278_peg_1227 or SEED_fig_6666666_289278_peg_3451 or SEED_fig_6666666_289278_peg_941 | -
CBPS: Carbamoyl-phosphate synthase (glutamine-hydrolysing) | 2 ATP + L-Glutamine + H2O + Bicarbonate => 2 ADP + Carbamoyl phosphate + L-Glutamate + 2 H+ + Phosphate | cytosol | 6.3.5.5 | SEED_fig_6666666_289278_peg_1308 or SEED_fig_6666666_289278_peg_4347 or (SEED_fig_6666666_289278_peg_1308 and SEED_fig_6666666_289278_peg_4347) | -

Genes: SEED_fig_6666666_289278_peg_3325, SEED_fig_6666666_289278_peg_3329, SEED_fig_6666666_289278_peg_4697, SEED_fig_6666666_289278_peg_234, SEED_fig_6666666_289278_peg_1336, SEED_fig_6666666_289278_peg_2450, SEED_fig_6666666_289278_peg_3617, SEED_fig_6666666_289278_peg_3303, SEED_fig_6666666_289278_peg_788, SEED_fig_6666666_289278_peg_1679, SEED_fig_6666666_289278_peg_3440, SEED_fig_6666666_289278_peg_95, SEED_fig_6666666_289278_peg_1227, SEED_fig_6666666_289278_peg_3451, SEED_fig_6666666_289278_peg_941, SEED_fig_6666666_289278_peg_4373, SEED_fig_6666666_289278_peg_4638, SEED_fig_6666666_289278_peg_531, SEED_fig_6666666_289278_peg_3018, SEED_fig_6666666_289278_peg_1308, SEED_fig_6666666_289278_peg_4347, SEED_fig_6666666_289278_peg_4139, SEED_fig_6666666_289278_peg_3326, SEED_fig_6666666_289278_peg_111, SEED_fig_6666666_289278_peg_4140, SEED_fig_6666666_289278_peg_4491, SEED_fig_6666666_289278_peg_1265, SEED_fig_6666666_289278_peg_413, SEED_fig_6666666_289278_peg_4460, SEED_fig_6666666_289278_peg_789, SEED_fig_6666666_289278_peg_2637, SEED_fig_6666666_289278_peg_3722, SEED_fig_6666666_289278_peg_2020, SEED_fig_6666666_289278_peg_2498, SEED_fig_6666666_289278_peg_3881, SEED_fig_6666666_289278_peg_1279, SEED_fig_6666666_289278_peg_1788, SEED_fig_6666666_289278_peg_4155, SEED_fig_6666666_289278_peg_1346